Cell Envelope Biosynthesis in Sinorhizobium meliloti 1021
Subsystem of Smeli (Unsaif/metabolic_modelling_advancements), a genome-scale metabolic model of Sinorhizobium meliloti 1021. It holds 128 reactions and 58 genes.
The model file names no subsystems; reactions are grouped by the subsystem or pathway that their identifiers have in BiGG, VMH, KEGG or MetaCyc, so a group may be only a fragment of its pathway.

reaction | equation | compartment | EC | gene rule | PMID
3OAR40: 3-oxoacyl-[acyl-carrier-protein] reductase (n-C4:0) | Acetoacetyl-ACP + H+ + Nicotinamide adenine dinucleotide phosphate - reduced ⇌ (3R)-3-Hydroxyacyl-[acyl-carrier protein] + Nicotinamide adenine dinucleotide phosphate | cytosol | 1.1.1.100 | NP_385248.1 or NP_386655.1 or NP_387155.1 or NP_387367.1 or NP_437015.1 | -
3HAD40: 3-hydroxyacyl-[acyl-carrier-protein] dehydratase (n-C4:0) | (3R)-3-Hydroxyacyl-[acyl-carrier protein] → But-2-enoyl-[acyl-carrier protein] + H2O | cytosol | 4.2.1.58 | NP_384354.1 or NP_385610.1 or NP_386047.1 | -
EAR40x: Enoyl-[acyl-carrier-protein] reductase (NADH) (n-C4:0) | But-2-enoyl-[acyl-carrier protein] + H+ + Nicotinamide adenine dinucleotide - reduced → Butyryl-ACP (n-C4:0ACP) + Nicotinamide adenine dinucleotide | cytosol | 2.3.1.- | NP_384352.1 or NP_385004.1 | -
3OAS60: 3-oxoacyl-[acyl-carrier-protein] synthase (n-C6:0) | Butyryl-ACP (n-C4:0ACP) + H+ + Malonyl-[acyl-carrier protein] → 3-Oxohexanoyl-[acyl-carrier protein] + Acyl carrier protein + CO2 | cytosol | 2.3.1.86 | NP_384353.1 or NP_385250.1 or NP_385329.1 or NP_435712.1 | -
3OAR60: 3-oxoacyl-[acyl-carrier-protein] reductase (n-C6:0) | 3-Oxohexanoyl-[acyl-carrier protein] + H+ + Nicotinamide adenine dinucleotide phosphate - reduced ⇌ (R)-3-Hydroxyhexanoyl-[acyl-carrier protein] + Nicotinamide adenine dinucleotide phosphate | cytosol | 2.3.1.86 | NP_385248.1 or NP_386655.1 or NP_387155.1 or NP_387367.1 or NP_437015.1 | -
3HAD60: 3-hydroxyacyl-[acyl-carrier-protein] dehydratase (n-C6:0) | (R)-3-Hydroxyhexanoyl-[acyl-carrier protein] → H2O + Trans-Hex-2-enoyl-[acyl-carrier protein] | cytosol | 4.2.1.59 | NP_384354.1 or NP_385610.1 or NP_386047.1 | -
EAR60x: Enoyl-[acyl-carrier-protein] reductase (NADH) (n-C6:0) | H+ + Nicotinamide adenine dinucleotide - reduced + Trans-Hex-2-enoyl-[acyl-carrier protein] → Hexanoyl-ACP (n-C6:0ACP) + Nicotinamide adenine dinucleotide | cytosol | 2.3.1.- | NP_384352.1 or NP_385004.1 | -
3OAS80: 3-oxoacyl-[acyl-carrier-protein] synthase (n-C8:0) | H+ + Hexanoyl-ACP (n-C6:0ACP) + Malonyl-[acyl-carrier protein] → 3-Oxooctanoyl-[acyl-carrier protein] + Acyl carrier protein + CO2 | cytosol | 2.3.1.86 | NP_384353.1 or NP_385250.1 or NP_385329.1 or NP_435712.1 | -
3OAR80: 3-oxoacyl-[acyl-carrier-protein] reductase (n-C8:0) | 3-Oxooctanoyl-[acyl-carrier protein] + H+ + Nicotinamide adenine dinucleotide phosphate - reduced ⇌ (R)-3-Hydroxyoctanoyl-[acyl-carrier protein] + Nicotinamide adenine dinucleotide phosphate | cytosol | 2.3.1.86 | NP_385248.1 or NP_386655.1 or NP_387155.1 or NP_387367.1 or NP_437015.1 | -
3HAD80: 3-hydroxyacyl-[acyl-carrier-protein] dehydratase (n-C8:0) | (R)-3-Hydroxyoctanoyl-[acyl-carrier protein] → H2O + Trans-Oct-2-enoyl-[acyl-carrier protein] | cytosol | 4.2.1.59 | NP_384354.1 or NP_385610.1 or NP_386047.1 | -
EAR80x: Enoyl-[acyl-carrier-protein] reductase (NADH) (n-C8:0) | H+ + Nicotinamide adenine dinucleotide - reduced + Trans-Oct-2-enoyl-[acyl-carrier protein] → Nicotinamide adenine dinucleotide + Octanoyl-ACP (n-C8:0ACP) | cytosol | 2.3.1.- | NP_384352.1 or NP_385004.1 | -
3OAS100: 3-oxoacyl-[acyl-carrier-protein] synthase (n-C10:0) | H+ + Malonyl-[acyl-carrier protein] + Octanoyl-ACP (n-C8:0ACP) → 3-Oxodecanoyl-[acyl-carrier protein] + Acyl carrier protein + CO2 | cytosol | 2.3.1.86 | NP_384353.1 or NP_385250.1 or NP_385329.1 or NP_435712.1 | -
3OAR100: 3-oxoacyl-[acyl-carrier-protein] reductase (n-C10:0) | 3-Oxodecanoyl-[acyl-carrier protein] + H+ + Nicotinamide adenine dinucleotide phosphate - reduced ⇌ (R)-3-Hydroxydecanoyl-[acyl-carrier protein] + Nicotinamide adenine dinucleotide phosphate | cytosol | 2.3.1.86 | NP_385248.1 or NP_386655.1 or NP_387155.1 or NP_387367.1 or NP_437015.1 | -
3HAD100: 3-hydroxyacyl-[acyl-carrier-protein] dehydratase (n-C10:0) | (R)-3-Hydroxydecanoyl-[acyl-carrier protein] → H2O + Trans-Dec-2-enoyl-[acyl-carrier protein] | cytosol | 4.2.1.59 | NP_384354.1 or NP_385610.1 or NP_386047.1 | -
EAR100x: Enoyl-[acyl-carrier-protein] reductase (NADH) (n-C10:0) | H+ + Nicotinamide adenine dinucleotide - reduced + Trans-Dec-2-enoyl-[acyl-carrier protein] → Decanoyl-ACP (n-C10:0ACP) + Nicotinamide adenine dinucleotide | cytosol | 2.3.1.- | NP_384352.1 or NP_385004.1 | -
3OAS120: 3-oxoacyl-[acyl-carrier-protein] synthase (n-C12:0) | Decanoyl-ACP (n-C10:0ACP) + H+ + Malonyl-[acyl-carrier protein] → 3-Oxododecanoyl-[acyl-carrier protein] + Acyl carrier protein + CO2 | cytosol | 2.3.1.86 | NP_384353.1 or NP_385250.1 or NP_385329.1 or NP_435712.1 | -
3OAR120: 3-oxoacyl-[acyl-carrier-protein] reductase (n-C12:0) | 3-Oxododecanoyl-[acyl-carrier protein] + H+ + Nicotinamide adenine dinucleotide phosphate - reduced ⇌ (R)-3-Hydroxydodecanoyl-[acyl-carrier protein] + Nicotinamide adenine dinucleotide phosphate | cytosol | 2.3.1.86 | NP_385248.1 or NP_386655.1 or NP_387155.1 or NP_387367.1 or NP_437015.1 | -
3HAD120: 3-hydroxyacyl-[acyl-carrier-protein] dehydratase (n-C12:0) | (R)-3-Hydroxydodecanoyl-[acyl-carrier protein] → H2O + Trans-Dodec-2-enoyl-[acyl-carrier protein] | cytosol | 4.2.1.59 | NP_384354.1 or NP_385610.1 or NP_386047.1 | -
EAR120x: Enoyl-[acyl-carrier-protein] reductase (NADH) (n-C12:0) | H+ + Nicotinamide adenine dinucleotide - reduced + Trans-Dodec-2-enoyl-[acyl-carrier protein] → Dodecanoyl-ACP (n-C12:0ACP) + Nicotinamide adenine dinucleotide | cytosol | 2.3.1.- | NP_384352.1 or NP_385004.1 | -
3OAS140: 3-oxoacyl-[acyl-carrier-protein] synthase (n-C14:0) | Dodecanoyl-ACP (n-C12:0ACP) + H+ + Malonyl-[acyl-carrier protein] → 3-Oxotetradecanoyl-[acyl-carrier protein] + Acyl carrier protein + CO2 | cytosol | 2.3.1.86 | NP_384353.1 or NP_385250.1 or NP_385329.1 or NP_435712.1 | -
3OAR140: 3-oxoacyl-[acyl-carrier-protein] reductase (n-C14:0) | 3-Oxotetradecanoyl-[acyl-carrier protein] + H+ + Nicotinamide adenine dinucleotide phosphate - reduced ⇌ (R)-3-Hydroxytetradecanoyl-[acyl-carrier protein] + Nicotinamide adenine dinucleotide phosphate | cytosol | 2.3.1.86 | NP_385248.1 or NP_386655.1 or NP_387155.1 or NP_387367.1 or NP_437015.1 | -
3HAD140: 3-hydroxyacyl-[acyl-carrier-protein] dehydratase (n-C14:0) | (R)-3-Hydroxytetradecanoyl-[acyl-carrier protein] → H2O + Trans-Tetradec-2-enoyl-[acyl-carrier protein] | cytosol | 4.2.1.59 | NP_384354.1 or NP_385610.1 or NP_386047.1 | -
EAR140x: Enoyl-[acyl-carrier-protein] reductase (NADH) (n-C14:0) | H+ + Nicotinamide adenine dinucleotide - reduced + Trans-Tetradec-2-enoyl-[acyl-carrier protein] → Myristoyl-ACP (n-C14:0ACP) + Nicotinamide adenine dinucleotide | cytosol | 2.3.1.- | NP_384352.1 or NP_385004.1 | -
3OAS160: 3-oxoacyl-[acyl-carrier-protein] synthase (n-C16:0) | H+ + Malonyl-[acyl-carrier protein] + Myristoyl-ACP (n-C14:0ACP) → 3-Oxohexadecanoyl-[acyl-carrier protein] + Acyl carrier protein + CO2 | cytosol | 2.3.1.86 | NP_384353.1 or NP_385250.1 or NP_385329.1 or NP_435712.1 | -
3OAR160: 3-oxoacyl-[acyl-carrier-protein] reductase (n-C16:0) | 3-Oxohexadecanoyl-[acyl-carrier protein] + H+ + Nicotinamide adenine dinucleotide phosphate - reduced ⇌ R-3-hydroxypalmitoyl-[acyl-carrier protein] + Nicotinamide adenine dinucleotide phosphate | cytosol | 2.3.1.86 | NP_385248.1 or NP_386655.1 or NP_387155.1 or NP_387367.1 or NP_437015.1 | -
3HAD160: 3-hydroxyacyl-[acyl-carrier-protein] dehydratase (n-C16:0) | R-3-hydroxypalmitoyl-[acyl-carrier protein] → H2O + Trans-Hexadec-2-enoyl-[acyl-carrier protein] | cytosol | 4.2.1.59 | NP_384354.1 or NP_385610.1 or NP_386047.1 | -
EAR160x: Enoyl-[acyl-carrier-protein] reductase (NADH) (n-C16:0) | H+ + Nicotinamide adenine dinucleotide - reduced + Trans-Hexadec-2-enoyl-[acyl-carrier protein] → Nicotinamide adenine dinucleotide + Palmitoyl-ACP (n-C16:0ACP) | cytosol | 1.3.1.9 | NP_384352.1 or NP_385004.1 | -
3OAS180: 3-oxoacyl-[acyl-carrier-protein] synthase (n-C18:0) | H+ + Malonyl-[acyl-carrier protein] + Palmitoyl-ACP (n-C16:0ACP) → 3-Oxooctadecanoyl-[acyl-carrier protein] + Acyl carrier protein + CO2 | cytosol | 2.3.1.41 | NP_384353.1 or NP_385250.1 or NP_385329.1 or NP_435712.1 | -
3OAR180: 3-oxoacyl-[acyl-carrier-protein] reductase (n-C18:0) | 3-Oxooctadecanoyl-[acyl-carrier protein] + H+ + Nicotinamide adenine dinucleotide phosphate - reduced ⇌ (R)-3-Hydroxyoctadecanoyl-[acyl-carrier protein] + Nicotinamide adenine dinucleotide phosphate | cytosol | 1.1.1.100 | NP_385248.1 or NP_386655.1 or NP_387155.1 or NP_387367.1 or NP_437015.1 | -
3HAD180: 3-hydroxyacyl-[acyl-carrier-protein] dehydratase (n-C18:0) | (R)-3-Hydroxyoctadecanoyl-[acyl-carrier protein] → H2O + Trans-octadec-2-enoyl-[acyl-carrier protein] | cytosol | 4.2.1.61 | NP_384354.1 or NP_385610.1 or NP_386047.1 | -
EAR180x: Enoyl-[acyl-carrier-protein] reductase (NADH) (n-C18:0) | H+ + Nicotinamide adenine dinucleotide - reduced + Trans-octadec-2-enoyl-[acyl-carrier protein] → Nicotinamide adenine dinucleotide + Octadecanoyl-ACP (n-C18:0ACP) | cytosol | 1.3.1.9 | NP_384352.1 or NP_385004.1 | -
EAR180y: Enoyl-[acyl-carrier-protein] reductase (NADPH) (n-C18:0) | H+ + Nicotinamide adenine dinucleotide phosphate - reduced + Trans-octadec-2-enoyl-[acyl-carrier protein] → Nicotinamide adenine dinucleotide phosphate + Octadecanoyl-ACP (n-C18:0ACP) | cytosol | 1.3.1.10 | NP_384352.1 or NP_385004.1 | -
AACPS1: Acyl-[acyl-carrier-protein] synthetase (n-C14:0) | Acyl carrier protein + ATP + Tetradecanoate (n-C14:0) → AMP + Myristoyl-ACP (n-C14:0ACP) + Diphosphate | cytosol | 6.2.1.20 | NP_384341.1 | -
AACPS2: Acyl-[acyl-carrier-protein] synthetase  (n-C14:1) | Acyl carrier protein + ATP + Tetradecenoate (n-C14:1) → AMP + Diphosphate + Cis-tetradec-7-enoyl-[acyl-carrier protein] (n-C14:1) | cytosol | 6.2.1.20 | NP_384341.1 | -
3OAS161: 3-oxoacyl-[acyl-carrier-protein] synthase (n-C16:1) | H+ + Malonyl-[acyl-carrier protein] + Cis-tetradec-7-enoyl-[acyl-carrier protein] (n-C14:1) → 3-oxo-cis-palm-9-eoyl-[acyl-carrier protein] + Acyl carrier protein + CO2 | cytosol | 2.3.1.41 | NP_384353.1 or NP_385250.1 or NP_385329.1 or NP_435712.1 | -
3OAR161: 3-oxoacyl-[acyl-carrier-protein] reductase (n-C16:1) | 3-oxo-cis-palm-9-eoyl-[acyl-carrier protein] + H+ + Nicotinamide adenine dinucleotide phosphate - reduced → (R)-3-hydroxy-cis-palm-9-eoyl-[acyl-carrier protein] + Nicotinamide adenine dinucleotide phosphate | cytosol | 1.1.1.100 | NP_385248.1 or NP_386655.1 or NP_387155.1 or NP_387367.1 or NP_437015.1 | -
3HAD161: 3-hydroxyacyl-[acyl-carrier-protein] dehydratase (n-C16:1) | (R)-3-hydroxy-cis-palm-9-eoyl-[acyl-carrier protein] → H2O + Trans-3-cis-9-palmitoleoyl-[acyl-carrier protein] | cytosol | 4.2.1.61 | NP_384354.1 or NP_385610.1 or NP_386047.1 | -
EAR161x: Enoyl-[acyl-carrier-protein] reductase (NADH) (n-C16:1) | H+ + Nicotinamide adenine dinucleotide - reduced + Trans-3-cis-9-palmitoleoyl-[acyl-carrier protein] → Cis-hexadec-9-enoyl-[acyl-carrier protein] (n-C16:1) + Nicotinamide adenine dinucleotide | cytosol | 1.3.1.9 | NP_384352.1 or NP_385004.1 | -
3OAS181: 3-oxoacyl-[acyl-carrier-protein] synthase (n-C18:1) | H+ + Cis-hexadec-9-enoyl-[acyl-carrier protein] (n-C16:1) + Malonyl-[acyl-carrier protein] → 3-oxo-cis-vacc-11-enoyl-[acyl-carrier protein] + Acyl carrier protein + CO2 | cytosol | 2.3.1.179 | NP_384353.1 or NP_385250.1 or NP_385329.1 or NP_435712.1 | -
3OAR181: 3-oxoacyl-[acyl-carrier-protein] reductase (n-C18:1) | 3-oxo-cis-vacc-11-enoyl-[acyl-carrier protein] + H+ + Nicotinamide adenine dinucleotide phosphate - reduced → (R)-3-hydroxy-cis-vacc-11-enoyl-[acyl-carrier protein] + Nicotinamide adenine dinucleotide phosphate | cytosol | 1.1.1.100 | NP_385248.1 or NP_386655.1 or NP_387155.1 or NP_387367.1 or NP_437015.1 | -
3HAD181: 3-hydroxyacyl-[acyl-carrier-protein] dehydratase (n-C18:1) | (R)-3-hydroxy-cis-vacc-11-enoyl-[acyl-carrier protein] → H2O + Trans-3-cis-11-vacceoyl-[acyl-carrier protein] | cytosol | 4.2.1.61 | NP_384354.1 or NP_385610.1 or NP_386047.1 | -
EAR181x: Enoyl-[acyl-carrier-protein] reductase (NADH) (n-C18:1) | H+ + Nicotinamide adenine dinucleotide - reduced + Trans-3-cis-11-vacceoyl-[acyl-carrier protein] → Nicotinamide adenine dinucleotide + Cis-octadec-11-enoyl-[acyl-carrier protein] (n-C18:1) | cytosol | 1.3.1.9 | NP_384352.1 or NP_385004.1 | -
EAR181y: Enoyl-[acyl-carrier-protein] reductase (NADPH) (n-C18:1) | H+ + Nicotinamide adenine dinucleotide phosphate - reduced + Trans-3-cis-11-vacceoyl-[acyl-carrier protein] → Nicotinamide adenine dinucleotide phosphate + Cis-octadec-11-enoyl-[acyl-carrier protein] (n-C18:1) | cytosol | 1.3.1.10 | NP_384352.1 or NP_385004.1 | -
AACPS3: Acyl-[acyl-carrier-protein] synthetase  (n-C16:0) | Acyl carrier protein + ATP + Hexadecanoate (n-C16:0) → AMP + Palmitoyl-ACP (n-C16:0ACP) + Diphosphate | cytosol | 6.2.1.20 | NP_384341.1 | -
AACPS4: Acyl-[acyl-carrier-protein] synthetase  (n-C16:1) | Acyl carrier protein + ATP + Hexadecenoate (n-C16:1) → AMP + Cis-hexadec-9-enoyl-[acyl-carrier protein] (n-C16:1) + Diphosphate | cytosol | - | NP_384341.1 | -
AACPS5: Acyl-[acyl-carrier-protein] synthetase  (n-C18:1) | Acyl carrier protein + ATP + Octadecenoate (n-C18:1) → AMP + Cis-octadec-11-enoyl-[acyl-carrier protein] (n-C18:1) + Diphosphate | cytosol | - | NP_384341.1 | -
AACPS6: Acyl-[acyl-carrier-protein] synthetase  (n-C18:0) | Acyl carrier protein + ATP + Octadecanoate (n-C18:0) → AMP + Octadecanoyl-ACP (n-C18:0ACP) + Diphosphate | cytosol | 6.2.1.20 | NP_384341.1 | -
AACPS7: Acyl-[acyl-carrier-protein] synthetase  (n-C12:0) | Acyl carrier protein + ATP + Dodecanoate (n-C12:0) → AMP + Dodecanoyl-ACP (n-C12:0ACP) + Diphosphate | cytosol | 6.2.1. | NP_384341.1 | -
AACPS8: Acyl-[acyl-carrier-protein] synthetase  (n-C10:0) | Acyl carrier protein + ATP + Decanoate (n-C10:0) → AMP + Decanoyl-ACP (n-C10:0ACP) + Diphosphate | cytosol | 6.2.1.20 | NP_384341.1 | -
AACPS9: Acyl-[acyl-carrier-protein] synthetase  (n-C8:0) | Acyl carrier protein + ATP + Octanoate (n-C8:0) → AMP + Octanoyl-ACP (n-C8:0ACP) + Diphosphate | cytosol | 6.2.1. | NP_384341.1 | -
EAR161y: Enoyl-[acyl-carrier-protein] reductase (NADPH) (n-C16:1) | H+ + Nicotinamide adenine dinucleotide phosphate - reduced + Trans-3-cis-9-palmitoleoyl-[acyl-carrier protein] → Cis-hexadec-9-enoyl-[acyl-carrier protein] (n-C16:1) + Nicotinamide adenine dinucleotide phosphate | cytosol | 1.3.1.10 | NP_384352.1 or NP_385004.1 | -
EAR160y: Enoyl-[acyl-carrier-protein] reductase (NADPH) (n-C16:0) | H+ + Nicotinamide adenine dinucleotide phosphate - reduced + Trans-Hexadec-2-enoyl-[acyl-carrier protein] → Nicotinamide adenine dinucleotide phosphate + Palmitoyl-ACP (n-C16:0ACP) | cytosol | 1.3.1.10 | NP_384352.1 or NP_385004.1 | -
EAR140y: Enoyl-[acyl-carrier-protein] reductase (NADPH) (n-C14:0) | H+ + Nicotinamide adenine dinucleotide phosphate - reduced + Trans-Tetradec-2-enoyl-[acyl-carrier protein] → Myristoyl-ACP (n-C14:0ACP) + Nicotinamide adenine dinucleotide phosphate | cytosol | 2.3.1.86 | NP_384352.1 or NP_385004.1 | -
EAR120y: Enoyl-[acyl-carrier-protein] reductase (NADPH) (n-C12:0) | H+ + Nicotinamide adenine dinucleotide phosphate - reduced + Trans-Dodec-2-enoyl-[acyl-carrier protein] → Dodecanoyl-ACP (n-C12:0ACP) + Nicotinamide adenine dinucleotide phosphate | cytosol | 2.3.1.86 | NP_384352.1 or NP_385004.1 | -
EAR100y: Enoyl-[acyl-carrier-protein] reductase (NADPH) (n-C10:0) | H+ + Nicotinamide adenine dinucleotide phosphate - reduced + Trans-Dec-2-enoyl-[acyl-carrier protein] → Decanoyl-ACP (n-C10:0ACP) + Nicotinamide adenine dinucleotide phosphate | cytosol | 2.3.1.86 | NP_384352.1 or NP_385004.1 | -
T2DECAI: Trans-2-decenoyl-ACP isomerase | Trans-Dec-2-enoyl-[acyl-carrier protein] ⇌ Cis-dec-3-enoyl-[acyl-carrier protein] (n-C10:1) | cytosol | - | NP_384354.1 or NP_385610.1 | -
3OAS121: 3-oxoacyl-[acyl-carrier-protein] synthase (n-C12:1) | Cis-dec-3-enoyl-[acyl-carrier protein] (n-C10:1) + H+ + Malonyl-[acyl-carrier protein] → 3-oxo-cis-dodec-5-enoyl-[acyl-carrier protein] + Acyl carrier protein + CO2 | cytosol | 2.3.1.41 | NP_384353.1 or NP_385250.1 or NP_385329.1 or NP_435712.1 | -
3OAR121: 3-oxoacyl-[acyl-carrier-protein] reductase (n-C12:1) | 3-oxo-cis-dodec-5-enoyl-[acyl-carrier protein] + H+ + Nicotinamide adenine dinucleotide phosphate - reduced → (R)-3-hydroxy-cis-dodec-5-enoyl-[acyl-carrier protein] + Nicotinamide adenine dinucleotide phosphate | cytosol | 1.1.1.100 | NP_385248.1 or NP_386655.1 or NP_387155.1 or NP_387367.1 or NP_437015.1 | -
3HAD121: 3-hydroxyacyl-[acyl-carrier-protein] dehydratase (n-C12:1) | (R)-3-hydroxy-cis-dodec-5-enoyl-[acyl-carrier protein] → H2O + Trans-3-cis-5-dodecenoyl-[acyl-carrier protein] | cytosol | 4.2.1.61 | NP_384354.1 or NP_385610.1 or NP_386047.1 | -
EAR121x: Enoyl-[acyl-carrier-protein] reductase (NADH) (n-C12:1) | H+ + Nicotinamide adenine dinucleotide - reduced + Trans-3-cis-5-dodecenoyl-[acyl-carrier protein] → Cis-dodec-5-enoyl-[acyl-carrier protein] (n-C12:1) + Nicotinamide adenine dinucleotide | cytosol | 1.3.1.9 | NP_384352.1 or NP_385004.1 | -
3OAS141: 3-oxoacyl-[acyl-carrier-protein] synthase (n-C14:1) | Cis-dodec-5-enoyl-[acyl-carrier protein] (n-C12:1) + H+ + Malonyl-[acyl-carrier protein] → 3-oxo-cis-myristol-7-eoyl-[acyl-carrier protein] + Acyl carrier protein + CO2 | cytosol | 2.3.1.41 | NP_384353.1 or NP_385250.1 or NP_385329.1 or NP_435712.1 | -
3OAR141: 3-oxoacyl-[acyl-carrier-protein] reductase (n-C14:1) | 3-oxo-cis-myristol-7-eoyl-[acyl-carrier protein] + H+ + Nicotinamide adenine dinucleotide phosphate - reduced → (R)-3-hydroxy-cis-myristol-7-eoyl-[acyl-carrier protein] + Nicotinamide adenine dinucleotide phosphate | cytosol | 1.1.1.100 | NP_385248.1 or NP_386655.1 or NP_387155.1 or NP_387367.1 or NP_437015.1 | -
3HAD141: 3-hydroxyacyl-[acyl-carrier-protein] dehydratase (n-C14:1) | (R)-3-hydroxy-cis-myristol-7-eoyl-[acyl-carrier protein] → H2O + Trans-3-cis-7-myristoleoyl-[acyl-carrier protein] | cytosol | 4.2.1.61 | NP_384354.1 or NP_385610.1 or NP_386047.1 | -
EAR141x: Enoyl-[acyl-carrier-protein] reductase (NADH) (n-C14:1) | H+ + Nicotinamide adenine dinucleotide - reduced + Trans-3-cis-7-myristoleoyl-[acyl-carrier protein] → Nicotinamide adenine dinucleotide + Cis-tetradec-7-enoyl-[acyl-carrier protein] (n-C14:1) | cytosol | 1.3.1.9 | NP_384352.1 or NP_385004.1 | -
EAR141y: Enoyl-[acyl-carrier-protein] reductase (NADPH) (n-C14:1) | H+ + Nicotinamide adenine dinucleotide phosphate - reduced + Trans-3-cis-7-myristoleoyl-[acyl-carrier protein] → Nicotinamide adenine dinucleotide phosphate + Cis-tetradec-7-enoyl-[acyl-carrier protein] (n-C14:1) | cytosol | 1.3.1.10 | NP_384352.1 or NP_385004.1 | -
EAR121y: Enoyl-[acyl-carrier-protein] reductase (NADPH) (n-C12:1) | H+ + Nicotinamide adenine dinucleotide phosphate - reduced + Trans-3-cis-5-dodecenoyl-[acyl-carrier protein] → Cis-dodec-5-enoyl-[acyl-carrier protein] (n-C12:1) + Nicotinamide adenine dinucleotide phosphate | cytosol | 1.3.1.10 | NP_384352.1 or NP_385004.1 | -
EAR80y: Enoyl-[acyl-carrier-protein] reductase (NADPH) (n-C8:0) | H+ + Nicotinamide adenine dinucleotide phosphate - reduced + Trans-Oct-2-enoyl-[acyl-carrier protein] → Nicotinamide adenine dinucleotide phosphate + Octanoyl-ACP (n-C8:0ACP) | cytosol | 2.3.1.86 | NP_384352.1 or NP_385004.1 | -
EAR60y: Enoyl-[acyl-carrier-protein] reductase (NADPH) (n-C6:0) | H+ + Nicotinamide adenine dinucleotide phosphate - reduced + Trans-Hex-2-enoyl-[acyl-carrier protein] → Hexanoyl-ACP (n-C6:0ACP) + Nicotinamide adenine dinucleotide phosphate | cytosol | 2.3.1.86 | NP_384352.1 or NP_385004.1 | -
EAR40y: Enoyl-[acyl-carrier-protein] reductase (NADPH) (n-C4:0) | But-2-enoyl-[acyl-carrier protein] + H+ + Nicotinamide adenine dinucleotide phosphate - reduced → Butyryl-ACP (n-C4:0ACP) + Nicotinamide adenine dinucleotide phosphate | cytosol | 2.3.1.86 | NP_384352.1 or NP_385004.1 | -
ALAALAr: D-alanine-D-alanine ligase (reversible) | 2 D-Alanine + ATP ⇌ ADP + D-Alanyl-D-alanine + H+ + Phosphate | cytosol | 6.3.2.4 | NP_386277.1 | -
UGMDDS: UDP-N-acetylmuramoyl-L-alanyl-D-glutamyl-meso-2,6-diaminopimeloyl-D-alanyl-D-alanine synthetase | D-Alanyl-D-alanine + ATP + UDP-N-acetylmuramoyl-L-alanyl-D-gamma-glutamyl-meso-2,6-diaminopimelate → ADP + H+ + Phosphate + UDP-N-acetylmuramoyl-L-alanyl-D-glutamyl-meso-2,6-diaminopimeloyl-D-alanyl-D-alanine | cytosol | 6.3.2.10 | NP_386286.1 | -
PAPPT3: Phospho-N-acetylmuramoyl-pentapeptide-transferase (meso-2,6-diaminopimelate) | Undecaprenyl phosphate + UDP-N-acetylmuramoyl-L-alanyl-D-glutamyl-meso-2,6-diaminopimeloyl-D-alanyl-D-alanine → Undecaprenyl-diphospho-N-acetylmuramoyl-L-alanyl-D-glutamyl-meso-2,6-diaminopimeloyl-D-alanyl-D-alanine + UMP | cytosol | 2.7.8.13 | NP_386285.1 | -
UAGPT3: UDP-N-acetylglucosamine-N-acetylmuramyl-(pentapeptide)pyrophosphoryl-undecaprenol N-acetylglucosamine transferase | UDP-N-acetyl-D-glucosamine + Undecaprenyl-diphospho-N-acetylmuramoyl-L-alanyl-D-glutamyl-meso-2,6-diaminopimeloyl-D-alanyl-D-alanine → H+ + Undecaprenyl-diphospho-N-acetylmuramoyl-(N-acetylglucosamine)-L-ala-D-glu-meso-2,6-diaminopimeloyl-D-ala-D-ala + UDP | cytosol | 2.4.1.227 | NP_386282.1 | -
ETHAAL: Ethanolamine ammonia-lyase | Ethanolamine → Acetaldehyde + Ammonium | cytosol | 4.3.1.7 | - | -
FACOAL100t2pp: Fatty-acid-CoA ligase (decanoate transport via vectoral Co-A coupling) | ATP [cytosol] + Coenzyme A [cytosol] + Decanoate (n-C10:0) [periplasm] + H+ [periplasm] → AMP [cytosol] + Decanoyl-CoA (n-C10:0CoA) [cytosol] + H+ [cytosol] + Diphosphate [cytosol] | several | - | NP_384590.1 or NP_385795.1 or NP_386737.1 | -
FACOAE100: Fatty-acid-CoA thioesterase (decanoate) | Decanoyl-CoA (n-C10:0CoA) + H2O → Coenzyme A + Decanoate (n-C10:0) + H+ | cytosol | 3.1.2.2 | NP_387294.1 | -
FACOAL120t2pp: Fatty-acid-CoA ligase (dodecanoate transport via vectoral Co-A coupling) | ATP [cytosol] + Coenzyme A [cytosol] + Dodecanoate (n-C12:0) [periplasm] + H+ [periplasm] → AMP [cytosol] + Dodecanoyl-CoA (n-C12:0CoA) [cytosol] + H+ [cytosol] + Diphosphate [cytosol] | several | - | NP_384590.1 or NP_385795.1 or NP_386737.1 | -
FACOAE120: Fatty-acid-CoA thioesterase (dodecanoate) | Dodecanoyl-CoA (n-C12:0CoA) + H2O → Coenzyme A + Dodecanoate (n-C12:0) + H+ | cytosol | 3.1.2.2 | NP_387294.1 | -
FACOAL140t2pp: Fatty-acid-CoA ligase (tetradecanoate transport via vectoral Co-A coupling) | ATP [cytosol] + Coenzyme A [cytosol] + H+ [periplasm] + Tetradecanoate (n-C14:0) [periplasm] → AMP [cytosol] + H+ [cytosol] + Diphosphate [cytosol] + Tetradecanoyl-CoA (n-C14:0CoA) [cytosol] | several | - | NP_384590.1 or NP_385795.1 or NP_386737.1 | -
FACOAE140: Fatty-acid-CoA thioesterase (tetradecanoate) | H2O + Tetradecanoyl-CoA (n-C14:0CoA) → Coenzyme A + H+ + Tetradecanoate (n-C14:0) | cytosol | 3.1.2.2 | NP_387294.1 or NP_438093.1 | -
FACOAL141t2pp: Fatty-acid-CoA ligase (tetradecenoate transport via vectoral Co-A coupling) | ATP [cytosol] + Coenzyme A [cytosol] + H+ [periplasm] + Tetradecenoate (n-C14:1) [periplasm] → AMP [cytosol] + H+ [cytosol] + Diphosphate [cytosol] + Tetradecenoyl-CoA (n-C14:1CoA) [cytosol] | several | - | NP_384590.1 or NP_385795.1 | -
FACOAE141: Fatty-acid-CoA thioesterase (tetradecenoate) | H2O + Tetradecenoyl-CoA (n-C14:1CoA) → Coenzyme A + H+ + Tetradecenoate (n-C14:1) | cytosol | - | NP_387294.1 | -
FACOAL160t2pp: Fatty-acid-CoA ligase (hexadecanoate transport via vectoral Co-A coupling) | ATP [cytosol] + Coenzyme A [cytosol] + H+ [periplasm] + Hexadecanoate (n-C16:0) [periplasm] → AMP [cytosol] + H+ [cytosol] + Palmitoyl-CoA (n-C16:0CoA) [cytosol] + Diphosphate [cytosol] | several | - | NP_384590.1 or NP_385795.1 or NP_386737.1 | -
FACOAE160: Fatty-acid-CoA thioesterase (hexadecanoate) | H2O + Palmitoyl-CoA (n-C16:0CoA) → Coenzyme A + H+ + Hexadecanoate (n-C16:0) | cytosol | 3.1.2.22 | NP_387294.1 or NP_438093.1 | -
FACOAL161t2pp: Fatty-acid-CoA ligase (hexadecenoate transport via vectoral Co-A coupling) | ATP [cytosol] + Coenzyme A [cytosol] + H+ [periplasm] + Hexadecenoate (n-C16:1) [periplasm] → AMP [cytosol] + H+ [cytosol] + Hexadecenoyl-CoA (n-C16:1CoA) [cytosol] + Diphosphate [cytosol] | several | - | NP_384590.1 or NP_385795.1 | -
FACOAE161: Fatty-acid-CoA thioesterase (hexadecenoate) | H2O + Hexadecenoyl-CoA (n-C16:1CoA) → Coenzyme A + H+ + Hexadecenoate (n-C16:1) | cytosol | - | NP_387294.1 or NP_438093.1 | -
FACOAL180t2pp: Fatty-acid-CoA ligase (octadecanoate transport via vectoral Co-A coupling) | ATP [cytosol] + Coenzyme A [cytosol] + H+ [periplasm] + Octadecanoate (n-C18:0) [periplasm] → AMP [cytosol] + H+ [cytosol] + Diphosphate [cytosol] + Stearoyl-CoA (n-C18:0CoA) [cytosol] | several | - | NP_384590.1 or NP_385795.1 | -
FACOAE180: Fatty-acid-CoA thioesterase (octadecanoate) | H2O + Stearoyl-CoA (n-C18:0CoA) → Coenzyme A + H+ + Octadecanoate (n-C18:0) | cytosol | 3.1.2.2 | NP_387294.1 | -
FACOAL181t2pp: Fatty-acid-CoA ligase (octadecenoate transport via vectoral Co-A coupling) | ATP [cytosol] + Coenzyme A [cytosol] + H+ [periplasm] + Octadecenoate (n-C18:1) [periplasm] → AMP [cytosol] + H+ [cytosol] + Octadecenoyl-CoA (n-C18:1CoA) [cytosol] + Diphosphate [cytosol] | several | - | NP_384590.1 or NP_385795.1 | -
FACOAE181: Fatty-acid-CoA thioesterase (octadecenoate) | H2O + Octadecenoyl-CoA (n-C18:1CoA) → Coenzyme A + H+ + Octadecenoate (n-C18:1) | cytosol | - | NP_387294.1 | -
FACOAL60t2pp: Fatty-acid-CoA ligase (hexanoate transport via vectoral Co-A coupling) | ATP [cytosol] + Coenzyme A [cytosol] + H+ [periplasm] + Hexanoate (n-C6:0) [periplasm] → AMP [cytosol] + H+ [cytosol] + Hexanoyl-CoA (n-C6:0CoA) [cytosol] + Diphosphate [cytosol] | several | - | NP_384590.1 or NP_385795.1 or NP_386737.1 | -
FACOAE60: Fatty-acid-CoA thioesterase (hexanoate) | H2O + Hexanoyl-CoA (n-C6:0CoA) → Coenzyme A + H+ + Hexanoate (n-C6:0) | cytosol | - | NP_387294.1 | -
FACOAL80t2pp: Fatty-acid-CoA ligase (octanoate transport via vectoral Co-A coupling) | ATP [cytosol] + Coenzyme A [cytosol] + H+ [periplasm] + Octanoate (n-C8:0) [periplasm] → AMP [cytosol] + H+ [cytosol] + Octanoyl-CoA (n-C8:0CoA) [cytosol] + Diphosphate [cytosol] | several | - | NP_384590.1 or NP_385795.1 or NP_386737.1 | -
FACOAE80: Fatty-acid-CoA thioesterase (octanoate) | H2O + Octanoyl-CoA (n-C8:0CoA) → Coenzyme A + H+ + Octanoate (n-C8:0) | cytosol | - | NP_387294.1 | -
G1PACT: Glucosamine-1-phosphate N-acetyltransferase | Acetyl-CoA + D-Glucosamine 1-phosphate → N-Acetyl-D-glucosamine 1-phosphate + Coenzyme A + H+ | cytosol | 2.3.1.157 | NP_385763.1 or NP_385854.1 | -
UAGDP: UDP-N-acetylglucosamine diphosphorylase | N-Acetyl-D-glucosamine 1-phosphate + H+ + UTP → Diphosphate + UDP-N-acetyl-D-glucosamine | cytosol | 2.7.7.23 | NP_385763.1 or NP_385854.1 | -
UAGCVT: UDP-N-acetylglucosamine 1-carboxyvinyltransferase | Phosphoenolpyruvate + UDP-N-acetyl-D-glucosamine → Phosphate + UDP-N-acetyl-3-O-(1-carboxyvinyl)-D-glucosamine | cytosol | 2.5.1.7 | NP_384715.1 | -
UAPGR: UDP-N-acetylenolpyruvoylglucosamine reductase | H+ + Nicotinamide adenine dinucleotide phosphate - reduced + UDP-N-acetyl-3-O-(1-carboxyvinyl)-D-glucosamine → Nicotinamide adenine dinucleotide phosphate + UDP-N-acetylmuramate | cytosol | 1.3.1.98 | NP_386280.1 | -
UAMAS: UDP-N-acetylmuramoyl-L-alanine synthetase | L-Alanine + ATP + UDP-N-acetylmuramate → ADP + H+ + Phosphate + UDP-N-acetylmuramoyl-L-alanine | cytosol | 6.3.2.8 | NP_386281.1 | -
UAMAGS: UDP-N-acetylmuramoyl-L-alanyl-D-glutamate synthetase | ATP + D-Glutamate + UDP-N-acetylmuramoyl-L-alanine → ADP + H+ + Phosphate + UDP-N-acetylmuramoyl-L-alanyl-D-glutamate | cytosol | 6.3.2.9 | NP_386284.1 | -
UAAGDS: UDP-N-acetylmuramoyl-L-alanyl-D-glutamyl-meso-2,6-diaminopimelate synthetase | Meso-2,6-Diaminoheptanedioate + ATP + UDP-N-acetylmuramoyl-L-alanyl-D-glutamate → ADP + H+ + Phosphate + UDP-N-acetylmuramoyl-L-alanyl-D-gamma-glutamyl-meso-2,6-diaminopimelate | cytosol | 6.3.2.13 | NP_386287.1 | -
G1PCTYT: Alpha-D-glucose cytidylyltransferase | CTP + D-Glucose 1-phosphate + H+ ⇌ Diphosphate + CDP-glucose | cytosol | 2.7.7.33 | NP_437783.1 | -
CDPGLC46DH: CDP glucose 4 6 dehydratase | CDP-glucose → H2O + CDP-4-dehydro-6-deoxy-D-glucose | cytosol | 4.2.1.45 | - | -
CDP4D6DGLCRx: CDP 4 dehydro 6 deoxyglucose reductase | H+ + Nicotinamide adenine dinucleotide - reduced + CDP-4-dehydro-6-deoxy-D-glucose → H2O + Nicotinamide adenine dinucleotide + CDP-4-dehydro-3-6-dideoxy-D-glucose | cytosol | - | - | -
CDPABEQS: CDP abequose synthase | H+ + Nicotinamide adenine dinucleotide - reduced + CDP-4-dehydro-3-6-dideoxy-D-glucose → Nicotinamide adenine dinucleotide + CDP-abequose | cytosol | - | - | -
UDCPAT: Abequosyl transferase | CDP-abequose + Undecaprenyl diphosphate galactose-rhamnose-mannose → CDP + H+ + Undecaprenyl diphosphate galactose-rhamnose-mannose-abequose | cytosol | - | - | -
OACT: O-antigen Acetyl-Transferase | Acetyl-CoA + Undecaprenyl diphosphate galactose-rhamnose-mannose-abequose → Coenzyme A + Undecaprenyl diphosphate galactose-rhamnose-mannose-abequose-acetyl | cytosol | - | - | -
G1PTT: Glucose-1-phosphate thymidylyltransferase | DTTP + D-Glucose 1-phosphate + H+ → DTDPglucose + Diphosphate | cytosol | 2.7.7.24 | NP_437440.1 or NP_437783.1 | -
TDPGDH: DTDPglucose 4,6-dehydratase | DTDPglucose → DTDP-4-dehydro-6-deoxy-D-glucose + H2O | cytosol | 4.2.1.46 | NP_384455.1 or NP_435374.1 or NP_436774.1 or NP_437115.1 or NP_437442.1 | -
TDPDRE: DTDP-4-dehydrorhamnose 3,5-epimerase | DTDP-4-dehydro-6-deoxy-D-glucose → DTDP-4-dehydro-6-deoxy-L-mannose | cytosol | 5.1.3.13 | NP_437441.1 or NP_437796.1 | -
TDPDRR: DTDP-4-dehydrorhamnose reductase | DTDP-4-dehydro-6-deoxy-L-mannose + H+ + Nicotinamide adenine dinucleotide phosphate - reduced → DTDP-L-rhamnose + Nicotinamide adenine dinucleotide phosphate | cytosol | 1.1.1.133 | NP_437443.1 | -
UDCPRT: Rhamnosyl transferase | DTDP-L-rhamnose + Undecaprenyl diphosphate galactose → DTDP + H+ + Undecaprenyl diphosphate galactose-rhamnose | cytosol | - | - | -
UDCPMT: Mannosyl transferase | GDP-D-mannose + Undecaprenyl diphosphate galactose-rhamnose → GDP + H+ + Undecaprenyl diphosphate galactose-rhamnose-mannose | cytosol | - | - | -
GALUi: UTP-glucose-1-phosphate uridylyltransferase (irreversible) | D-Glucose 1-phosphate + H+ + UTP → Diphosphate + UDPglucose | cytosol | 2.7.7.9 | NP_386913.1 or NP_437625.1 | -
UDPGD: UDPglucose 6-dehydrogenase | H2O + 2 Nicotinamide adenine dinucleotide + UDPglucose → 3 H+ + 2 Nicotinamide adenine dinucleotide - reduced + UDP-D-glucuronate | cytosol | 1.1.1.22 | NP_385188.1 or NP_437170.1 | -
GF6PTA: Glutamine-fructose-6-phosphate transaminase | D-Fructose 6-phosphate + L-Glutamine → D-Glucosamine 6-phosphate + L-Glutamate | cytosol | 2.6.1.16 | NP_384193.1 or NP_384308.1 or NP_435728.1 | -
PGAMT: Phosphoglucosamine mutase | D-Glucosamine 1-phosphate ⇌ D-Glucosamine 6-phosphate | cytosol | 5.4.2.10 | NP_386840.1 or NP_437200.1 | -
GLUR: Glutamate racemase | D-Glutamate ⇌ L-Glutamate | cytosol | 5.1.1.3 | NP_385895.1 | -
MDDCP1ex: Murein D,D-carboxypeptidase (murein5px4p) (periplasm) | H2O + Two disacharide linked murein units, pentapeptide crosslinked tetrapeptide (A2pm->D-ala) (middle of chain) → D-Alanine + Two disacharide linked murein units, tetrapeptide corsslinked tetrapeptide (A2pm->D-ala) (middle of chain) | extracellular space | 3.4.16.4 | NP_385517.2 | -
MDDCP2ex: Murein D,D-carboxypeptidase (murein5px4px4p) (periplasm) | H2O + Three disacharide linked murein units (pentapeptide crosslinked tetrapeptide (A2pm->D-ala) tetrapeptide corsslinked tetrapeptide (A2pm->D-ala)) (middle of chain) → D-Alanine + Three disacharide linked murein units (tetrapeptide crosslinked tetrapeptide (A2pm->D-ala) & tetrapeptide corsslinked tetrapeptide (A2pm->D-ala)) (middle of chain) | extracellular space | 3.4.16.4 | NP_385517.2 | -
MDDCP3ex: Murein D,D-carboxypeptidase (murein5p5p) (periplasm) | H2O + Two linked disacharide pentapeptide murein units (uncrosslinked, middle of chain) → D-Alanine + Two linked disacharide pentapeptide and tetrapeptide murein units (uncrosslinked, middle of chain) | extracellular space | 3.4.16.4 | NP_385517.2 | -
MDDCP4ex: Murein D,D-carboxypeptidase (murein5p4p) (periplasm) | H2O + Two linked disacharide pentapeptide and tetrapeptide murein units (uncrosslinked, middle of chain) → D-Alanine + Two linked disacharide tetrapeptide murein units (uncrosslinked, middle of chain) | extracellular space | 3.4.16.4 | NP_385517.2 | -
MDDCP5ex: Murein D,D-carboxypeptidase (murein5p3p) (periplasm) | H2O + Two linked disacharide pentapeptide and tripeptide murein units (uncrosslinked, middle of chain) → D-Alanine + Two linked disacharide tetrapeptide and tripeptide murein units (uncrosslinked, middle of chain) | extracellular space | 3.4.16.4 | NP_385517.2 | -
MI1PP: Myo-inositol 1-phosphatase | H2O + 1D-myo-Inositol 1-phosphate → Myo-Inositol + Phosphate | cytosol | 3.1.3.25 | NP_386884.1 or NP_435500.1 or NP_436888.1 | -
UDCPDP: Undecaprenyl-diphosphatase | H2O + Undecaprenyl diphosphate → H+ + Phosphate + Undecaprenyl phosphate | cytosol | - | NP_384434.1 | -
UDCPGT: Undecaprenol-phosphate galactosephosphotransferase | 2 H+ + Undecaprenyl phosphate + UDPgalactose → UMP + Undecaprenyl diphosphate galactose | cytosol | - | - | -
GDPMNP: GDP-mannose phyrophosphatase | GDP-D-mannose + H2O → GMP + 2 H+ + D-Mannose 1-phosphate | cytosol | 3.6.1.21 | NP_385285.1 | -
MAN1PT2: Mannose-1-phosphate guanylyltransferase (GDP) | GDP + H+ + D-Mannose 1-phosphate → GDP-D-mannose + Phosphate | cytosol | 2.7.7.22 | NP_437201.1 | -